Phosphatidylcholine Biosynthesis PC(10:0/24:1(9Z)) (SMP0002635, PW002905)

Organism: Saccharomyces cerevisiae
Category: Metabolite Pathway / Metabolic

Reactions and transport
1. PE(10:0/24:1(9Z)) + S-Adenosylmethionine => S-Adenosylhomocysteine + PE-NMe(10:0/24:1(9Z)) + Hydrogen Ion; catalyst: Phosphatidylethanolamine N-methyltransferase (CHO2); EC 2.1.1.17
2. PE-NMe(10:0/24:1(9Z)) + S-Adenosylmethionine => S-Adenosylhomocysteine + Hydrogen Ion + PE-NMe2(10:0/24:1(9Z)); catalyst: Phosphatidyl-N-methylethanolamine N-methyltransferase (OPI3); EC 2.1.1.17,2.1.1.71
3. PE-NMe2(10:0/24:1(9Z)) + S-Adenosylmethionine => S-Adenosylhomocysteine + PC(10:0/24:1(9Z)) + Hydrogen Ion; catalyst: Phosphatidyl-N-methylethanolamine N-methyltransferase (OPI3)

Proteins
Phosphatidyl-N-methylethanolamine N-methyltransferase (OPI3, P05375); Phosphatidylethanolamine N-methyltransferase (CHO2, P05374)

Metabolites
Hydrogen Ion; PC(10:0/24:1(9Z)); PE(10:0/24:1(9Z)); PE-NMe(10:0/24:1(9Z)); PE-NMe2(10:0/24:1(9Z)); S-Adenosylhomocysteine; S-Adenosylmethionine

Summary
Phosphatidyl ethanolamine reacts with S-adenosylmethionine through a phosphatdylethanolamine N-methyltransferase resulting in the release of hydrogen ion and S-adenosylhomocysteine an a PE-NMe. The PE-NMe reacts with S'-adenosylmethionine through a phosphotidyl-N-methylethanolamine N-methyltransferase resulting in the release of hydrogen ion, s-adenosylhomocysteine and PE-NMe2. The PE-NMe2 reacts with s-adenosylmethionine through a phosphotidyl-N-methylethanolamine N-methyltransferase resuilting in the release of hydrogen ion, s-adenosylhomocysteine and PC

References
PMID 20656373, PMID 11115895, PMID 16246068, PMID 8585325, PMID 2445736, PMID 9169869, PMID 8840504, PMID 8641269